One subsystem of Gut microbiome atlas model msp_1476, a genome-scale metabolic model of Haemophilus pittmaniae (metagenomic species pangenome msp_1476): 13 reactions.
The model file names no subsystems; reactions are grouped by the subsystem or pathway that their identifiers have in BiGG, VMH, KEGG or MetaCyc, so a group may be only a fragment of its pathway.

1. NAD+ phosphohydrolase, EC 3.6.1.22, 3.6.1.9
   H2O + NAD => AMP + Nicotinamide ribonucleotide  (cytosol)

2. ATP:nicotinamide-nucleotide adenylyltransferase, EC 2.7.7.1, 2.7.7.18
   ATP + Nicotinamide ribonucleotide <=> NAD + PPi  (cytosol)

3. Nicotinamide ribonucleotide phosphohydrolase, EC 3.1.3.5
   H2O + Nicotinamide ribonucleotide => Phosphate + H+ + N-Ribosylnicotinamide  (cytosol)

4. N-Ribosylnicotinamide:orthophosphate ribosyltransferase, EC 2.4.2.1
   Phosphate + N-Ribosylnicotinamide <=> Nicotinamide + Ribose 1-phosphate  (cytosol)

5. Nicotinate D-ribonucleoside:orthophosphate ribosyltransferase, EC 2.4.2.1
   Phosphate + Nicotinate D-ribonucleoside <=> Niacin + Ribose 1-phosphate  (cytosol)

6. Nicotinate D-ribonucleotide:pyrophosphate phosphoribosyltransferase, EC 2.4.2.11
   PPi + Nicotinate ribonucleotide <=> H+ + PRPP + Niacin  (cytosol)

7. ATP:N-ribosylnicotinamide 5'-phosphotransferase, EC 2.7.1.22
   ATP + N-Ribosylnicotinamide => ADP + Nicotinamide ribonucleotide  (cytosol)

8. ATP:NAD+ 2'-phosphotransferase, EC 2.7.1.23
   ATP + NAD => NADP + ADP  (cytosol)

9. NADPH:NAD+ oxidoreductase (B-specific), EC 1.6.1.1, 1.6.1.2
   NAD + NADPH <=> NADH + NADP  (cytosol)

10. Deamino-NAD+:ammonia ligase (AMP-forming), EC 6.3.1.5
   ATP + NH3 + Deamido-NAD => NAD + PPi + AMP  (cytosol)

11. Deamino-NAD+ nucleotidohydrolase, EC 3.6.1.9, 3.6.1.22
   H2O + Deamido-NAD => AMP + Nicotinate ribonucleotide  (cytosol)

12. ATP:nicotinamide-nucleotide adenylyltransferase, EC 2.7.7.1, 2.7.7.18
   ATP + Nicotinate ribonucleotide <=> PPi + Deamido-NAD  (cytosol)

13. Nicotinate D-ribonucleotide phosphohydrolase, EC 3.1.3.5
   H2O + Nicotinate ribonucleotide => Phosphate + H+ + Nicotinate D-ribonucleoside  (cytosol)

Subsystem: Nicotinate and nicotinamide metabolism